Path2Models BMID000000140435: Glycolysis / Gluconeogenesis
Organism: Pseudomonas putida (strain F1 / ATCC 700007)
42 reactions and 102 genes.
The model assigns no subsystems; reactions are grouped by the KEGG pathway of their KEGG reaction, so a group may be only a fragment of its pathway. Arrows are two-way because the pipeline did not curate directions.

- D-fructofuranose 1,6-bisphosphate(4-) ⇌ D-glyceraldehyde 3-phosphate + glycerone phosphate in the intracellular. D-fructose-1,6-bisphosphate D-glyceraldehyde-3-phosphate-lyase (glycerone-phosphate-forming) (EC 4.1.2.13), encoded by Pput_4833 or MetaCyc_GI26_4926_MONOMER.
- H(+) + NADH(2-) + 3-phosphonato-D-glyceroyl phosphate(4-) ⇌ D-glyceraldehyde 3-phosphate + NAD(+) + phosphate in the intracellular. D-glyceraldehyde-3-phosphate:NAD+ oxidoreductase (phosphorylating) (EC 1.2.1.12, 1.2.1.13, 1.2.1.59), encoded by Pput_1047 or Pput_3593 or MetaCyc_GI26_1075_MONOMER or MetaCyc_GI26_3654_MONOMER or MetaCyc_GI26_4930_MONOMER.
- glycerone phosphate ⇌ D-glyceraldehyde 3-phosphate in the intracellular. D-glyceraldehyde-3-phosphate aldose-ketose-isomerase (EC 5.3.1.1), encoded by Pput_4581 or MetaCyc_GI26_4671_MONOMER.
- H2O + NADP(+) + D-glyceraldehyde 3-phosphate ⇌ 2 H(+) + 3-phospho-D-glycerate + NADPH in the intracellular. D-glyceraldehyde 3-phosphate:NADP+ oxidoreductase (EC 1.2.1.9), encoded by Pput_2321.
- 3-phospho-D-glycerate ⇌ 2-phospho-D-glycerate in the intracellular. 2-Phospho-D-glycerate 2,3-phosphomutase (EC 5.4.2.1, 5.4.2.4), encoded by Pput_4929 or MetaCyc_GI26_1958_MONOMER or MetaCyc_GI26_3551_MONOMER or MetaCyc_GI26_4122_MONOMER or MetaCyc_GI26_5022_MONOMER.
- H2O + phosphoenolpyruvate ⇌ 2-phospho-D-glycerate in the intracellular. 2-phospho-D-glycerate hydro-lyase (phosphoenolpyruvate-forming) (EC 4.2.1.11), encoded by Pput_1850 or Pput_4165 or MetaCyc_GI26_1897_MONOMER or MetaCyc_GI26_4248_MONOMER.
- 3-phosphonato-D-glyceroyl phosphate(4-) + ADP ⇌ 3-phospho-D-glycerate + ATP in the intracellular. ATP:3-phospho-D-glycerate 1-phosphotransferase (EC 2.7.2.3), encoded by Pput_4836 or MetaCyc_GI26_4929_MONOMER.
- 2 H(+) + 3-phospho-D-glycerate + 2 reduced ferredoxin ⇌ 2 oxidized ferredoxin + H2O + D-glyceraldehyde 3-phosphate in the intracellular. D-glyceraldehyde-3-phosphate:ferredoxin oxidoreductase (EC 1.2.7.5, 1.2.7.6), encoded by Pput_2321.
- H(+) + 3-phosphonato-D-glyceroyl phosphate(4-) + NADPH ⇌ NADP(+) + D-glyceraldehyde 3-phosphate + phosphate in the intracellular. D-glyceraldehyde-3-phosphate:NADP+ oxidoreductase (phosphorylating) (EC 1.2.1.13, 1.2.1.59), encoded by Pput_1047 or Pput_3593.
- H2O + NADP(+) + acetaldehyde ⇌ 2 H(+) + acetate + NADPH in the intracellular. Acetaldehyde:NADP+ oxidoreductase (EC 1.2.1.3, 1.2.1.4, 1.2.1.5), encoded by Pput_0584 or Pput_3058 or Pput_3083 or Pput_5168.
- H2O + acetaldehyde + NAD(+) ⇌ 2 H(+) + NADH(2-) + acetate in the intracellular. Acetaldehyde:NAD+ oxidoreductase (EC 1.17.1.4, 1.2.1.18, 1.2.1.19, 1.2.1.21, 1.2.1.22, 1.2.1.24, 1.2.1.28, 1.2.1.3, 1.2.1.31, 1.2.1.32, 1.2.1.36, 1.2.1.39, 1.2.1.41, 1.2.1.46, 1.2.1.47, 1.2.1.48, 1.2.1.5, 1.2.1.69, 1.2.1.8, 1.5.1.12), encoded by Pput_0584 or Pput_3058 or Pput_3083 or Pput_5168 or MetaCyc_GI26_599_MONOMER or MetaCyc_GI26_724_MONOMER or MetaCyc_GI26_768_MONOMER or MetaCyc_GI26_1321_MONOMER or MetaCyc_GI26_2091_MONOMER or MetaCyc_GI26_2132_MONOMER or MetaCyc_GI26_2369_MONOMER or MetaCyc_GI26_2449_MONOMER or MetaCyc_GI26_2537_MONOMER or MetaCyc_GI26_2611_MONOMER or MetaCyc_GI26_2952_MONOMER or MetaCyc_GI26_3106_MONOMER or MetaCyc_GI26_3131_MONOMER or MetaCyc_GI26_3149_MONOMER or MetaCyc_GI26_3175_MONOMER or MetaCyc_GI26_3179_MONOMER or MetaCyc_GI26_5087_MONOMER or MetaCyc_GI26_5261_MONOMER or MetaCyc_GI26_5281_MONOMER.
- diphosphate(3-) + AMP + acetyl-CoA(4-) ⇌ CoA + acetate + ATP in the intracellular. Acetate:CoA ligase (AMP-forming) (EC 6.2.1.1), encoded by Pput_1428 or Pput_3525 or Pput_4567 or MetaCyc_GI26_4655_MONOMER or MetaCyc_GI26_1466_MONOMER or MetaCyc_GI26_2701_MONOMER.
- CoA + acetate + ATP ⇌ acetyl-CoA(4-) + ADP + phosphate in the intracellular. Acetate:CoA ligase (ADP-forming) (EC 6.2.1.13), encoded by Pput_1428 or Pput_3525 or Pput_4567 or MetaCyc_GI26_4655_MONOMER.
- dihydrolipoylprotein + acetyl-CoA(4-) ⇌ CoA + [Dihydrolipoyllysine-residue acetyltransferase] S-acetyldihydrolipoyllysine in the intracellular. acetyl-CoA:enzyme N6-(dihydrolipoyl)lysine S-acetyltransferase (EC 2.3.1.12), encoded by Pput_0363 or Pput_0592 or Pput_0364 or Pput_0593 or Pput_0594 or Pput_1450 or Pput_1667 or Pput_5274.
- H(+) + [Dihydrolipoyllysine-residue acetyltransferase] S-acetyldihydrolipoyllysine + Thiamine diphosphate ⇌ 2-Hydroxyethyl-ThPP + Enzyme N6-(lipoyl)lysine in the intracellular. R03270 (EC 1.2.4.1), encoded by Pput_0364 or Pput_0593 or Pput_0594 or Pput_0363 or Pput_0592 or Pput_1450 or Pput_1667 or Pput_5274.
- H(+) + H(+) + pyruvate + Thiamine diphosphate ⇌ CO(2) + 2-Hydroxyethyl-ThPP in the intracellular. pyruvate:thiamin diphosphate acetaldehydetransferase (decarboxylating) (EC 1.2.4.1, 2.2.1.6, 4.1.1.1), encoded by Pput_0364 or Pput_0593 or Pput_0594 or Pput_1191 or Pput_1484 or Pput_2393 or Pput_4329 or Pput_4543 or Pput_4544 or Pput_0363 or Pput_0592 or Pput_1450 or Pput_1667 or Pput_5274 or MetaCyc_GI26_371_MONOMER or MetaCyc_GI26_609_MONOMER.
- CO(2) + ADP + phosphoenolpyruvate ⇌ ATP + oxaloacetate in the intracellular. ATP:oxaloacetate carboxy-lyase (transphosphorylating;phosphoenolpyruvate-forming) (EC 4.1.1.49), encoded by Pput_0268 or Pput_4217 or MetaCyc_GI26_273_MONOMER.
- H(+) + oxaloacetate + GTP ⇌ CO(2) + GDP(2-) + phosphoenolpyruvate in the intracellular. GTP:oxaloacetate carboxy-lyase (adding GTP;phosphoenolpyruvate-forming) (EC 4.1.1.32), encoded by Pput_0268 or Pput_4217.
- H(+) + CO(2) + reduced ferredoxin + acetyl-CoA(4-) ⇌ CoA + oxidized ferredoxin + pyruvate in the intracellular. pyruvate:ferredoxin 2-oxidoreductase (CoA-acetylating) (EC 1.2.7.-, 1.2.7.1), encoded by Pput_0363 or Pput_0364 or Pput_0592 or Pput_0593 or Pput_0594 or Pput_1450 or Pput_1667 or Pput_5274.
- pyruvate + ATP ⇌ H(+) + ADP + phosphoenolpyruvate in the intracellular. ATP:pyruvate 2-O-phosphotransferase (EC 2.7.1.40), encoded by Pput_1568 or Pput_1849 or Pput_4362 or Pput_0879 or Pput_3658 or MetaCyc_GI26_1612_MONOMER or MetaCyc_GI26_1896_MONOMER or MetaCyc_GI26_4446_MONOMER.
- H(+) + CO(2) + phosphoenolpyruvate + IDP ⇌ ITP(3-) + oxaloacetate in the intracellular. ITP:oxaloacetate carboxy-lyase (adding ITP; phosphoenolpyruvate-forming) (EC 4.1.1.32, 4.1.1.49), encoded by Pput_0268 or Pput_4217.
- H(+) + NADH(2-) + pyruvate ⇌ (S)-lactate + NAD(+) in the intracellular. (S)-Lactate:NAD+ oxidoreductase (EC 1.1.1.27), encoded by Pput_4602 or MetaCyc_GI26_2229_MONOMER or MetaCyc_GI26_2902_MONOMER.
- H(+) + NADH(2-) + acetaldehyde ⇌ ethanol + NAD(+) in the intracellular. ethanol:NAD+ oxidoreductase (EC 1.1.1.1, 1.1.1.6, 1.1.1.71, 1.1.1.78), encoded by Pput_1932 or Pput_4161 or Pput_3084 or Pput_3089.
- 2 H(+) + 2 ferrocytochrome c + acetaldehyde ⇌ 2 ferricytochrome c + ethanol in the intracellular. ethanol:cytochrome c oxidoreductase (EC 1.1.2.8), encoded by Pput_3084 or Pput_3089 or Pput_1932 or Pput_4161.
- H(+) + NADPH + acetaldehyde ⇌ ethanol + NADP(+) in the intracellular. Ethanol:NADP+ oxidoreductase (EC 1.1.1.1, 1.1.1.184, 1.1.1.191, 1.1.1.2, 1.1.1.21, 1.1.1.215, 1.1.1.263, 1.1.1.265, 1.1.1.283, 1.1.1.71, 1.1.1.72, 1.1.1.79, 1.1.1.91), encoded by Pput_1932 or Pput_3084 or Pput_3089 or Pput_4161.
- 2 H(+) + 2 a reduced cytochrome cL + acetaldehyde ⇌ ethanol + 2 Cytochrome cL in the intracellular. ethanol:cytochrome c oxidoreductase (EC 1.1.2.7), encoded by Pput_1932 or Pput_3084 or Pput_3089 or Pput_4161.
- H(+) + NADH(2-) + Enzyme N6-(lipoyl)lysine ⇌ dihydrolipoylprotein + NAD(+) in the intracellular. enzyme N6-(dihydrolipoyl)lysine:NAD+ oxidoreductase (EC 1.8.1.4), encoded by Pput_1450 or Pput_1667 or Pput_5274 or Pput_1665 or Pput_1666 or Pput_1451 or Pput_1452 or Pput_1453 or Pput_0363 or Pput_0364 or Pput_0592 or Pput_0593 or Pput_0594.
- H2O + D-fructofuranose 1,6-bisphosphate(4-) ⇌ beta-D-fructofuranose 6-phosphate(2-) + phosphate in the intracellular. D-Fructose-1,6-bisphosphate 1-phosphohydrolase (EC 3.1.3.11), encoded by Pput_4914 or MetaCyc_GI26_5007_MONOMER.
- beta-D-fructofuranose 6-phosphate(2-) ⇌ alpha-D-glucose 6-phosphate(2-) in the intracellular. alpha-D-Glucose 6-phosphate ketol-isomerase (EC 5.3.1.9), encoded by Pput_4566 or MetaCyc_GI26_4654_MONOMER.
- alpha-D-glucose 6-phosphate(2-) ⇌ alpha-D-glucose 1-phosphate(2-) in the intracellular. alpha-D-Glucose 1-phosphate 1,6-phosphomutase (EC 5.4.2.10, 5.4.2.2, 5.4.2.5, 5.4.2.6, 5.4.2.8), encoded by Pput_2193 or Pput_5197 or MetaCyc_GI26_2241_MONOMER.
- alpha-D-glucose 6-phosphate(2-) ⇌ beta-D-glucose 6-phosphate(2-) in the intracellular. alpha-D-Glucose 6-phosphate ketol-isomerase (EC 5.1.3.15, 5.3.1.9), encoded by Pput_4566 or Pput_5240.
- beta-D-fructofuranose 6-phosphate(2-) ⇌ beta-D-glucose 6-phosphate(2-) in the intracellular. D-glucose-6-phosphate aldose-ketose-isomerase (EC 5.3.1.9), encoded by Pput_4566 or MetaCyc_GI26_4654_MONOMER.
- H(+) + beta-D-glucose 6-phosphate(2-) + ADP ⇌ beta-D-glucose + ATP in the intracellular. ATP:beta-D-glucose 6-phosphotransferase (EC 2.7.1.1, 2.7.1.2), encoded by Pput_1049 or MetaCyc_GI26_1077_MONOMER.
- beta-D-glucose + an oligophosphate ⇌ an oligophosphate + beta-D-glucose 6-phosphate(2-) in the intracellular. Polyphosphate:D-glucose 6-phosphotransferase (EC 2.7.1.63), encoded by Pput_1049.
- an oligophosphate + alpha-D-glucose ⇌ an oligophosphate + alpha-D-glucose 6-phosphate(2-) in the intracellular. Polyphosphate:D-glucose 6-phosphotransferase (EC 2.7.1.63), encoded by Pput_1049.
- H(+) + alpha-D-glucose 6-phosphate(2-) + ADP ⇌ ATP + alpha-D-glucose in the intracellular. ATP:alpha-D-glucose 6-phosphotransferase (EC 2.7.1.1, 2.7.1.2), encoded by Pput_1049.
- H2O + alpha-D-glucose 6-phosphate(2-) ⇌ phosphate + alpha-D-glucose in the intracellular. alpha-D-Glucose 6-phosphate phosphohydrolase (EC 3.1.3.9), encoded by Pput_1049.
- H(+) + AMP + alpha-D-glucose 6-phosphate(2-) ⇌ ADP + alpha-D-glucose in the intracellular. ADP:D-glucose 6-phosphotransferase (EC 2.7.1.147), encoded by Pput_1049.
- beta-D-glucose ⇌ alpha-D-glucose in the intracellular. D-glucose 1-epimerase (EC 5.1.3.3), encoded by MetaCyc_GI26_1086_MONOMER or MetaCyc_GI26_1232_MONOMER or MetaCyc_GI26_5332_MONOMER.
- H(+) + AMP + beta-D-glucose 6-phosphate(2-) ⇌ beta-D-glucose + ADP in the intracellular. ADP:D-glucose 6-phosphotransferase (EC 2.7.1.147), encoded by Pput_1049.
- H(+) + D-fructofuranose 1,6-bisphosphate(4-) + ADP ⇌ ATP + beta-D-fructofuranose 6-phosphate(2-) in the intracellular. ATP:D-fructose-6-phosphate 1-phosphotransferase (EC 2.7.1.11), encoded by Pput_4914.
- H(+) + AMP + D-fructofuranose 1,6-bisphosphate(4-) ⇌ ADP + beta-D-fructofuranose 6-phosphate(2-) in the intracellular. ADP:D-fructose-6-phosphate 1-phosphotransferase (EC 2.7.1.146), encoded by Pput_4914.